# Cardiolipin Biosynthesis CL(20:2(11Z,14Z)/20:4(5Z,8Z,11Z,14Z)/20:5(5Z,8Z,11Z,14Z,17Z)/22:5(7Z,10Z,13Z,16Z,19Z)) (SMP0335838, PW341573)

Organism: Mus musculus
Category: Metabolite Pathway / Metabolic
Propagated by homology from PW252020

## Summary
Cardiolipin (CL) is an important component of the inner mitochondrial membrane where it constitutes about 20% of the total lipid composition. It is essential for the optimal function of numerous enzymes that are involved in mitochondrial energy metabolism (Wikipedia). Cardiolipin biosynthesis occurs mainly in the mitochondria, but there also exists an alternative synthesis route for CDP-diacylglycerol that takes place in the endoplasmic reticulum. This second route may supplement this pathway. All membrane-localized enzymes are coloured dark green in the image. First, dihydroxyacetone phosphate (or glycerone phosphate) from glycolysis is used by the cytosolic enzyme glycerol-3-phosphate dehydrogenase [NAD(+)] to synthesize sn-glycerol 3-phosphate. Second, the mitochondrial outer membrane enzyme glycerol-3-phosphate acyltransferase esterifies an acyl-group to the sn-1 position of sn-glycerol 3-phosphate to form 1-acyl-sn-glycerol 3-phosphate (lysophosphatidic acid or LPA). Third, the enzyme 1-acyl-sn-glycerol-3-phosphate acyltransferase converts LPA into phosphatidic acid (PA or 1,2-diacyl-sn-glycerol 3-phosphate) by esterifying an acyl-group to the sn-2 position of the glycerol backbone. PA is then transferred to the inner mitochondrial membrane to continue cardiolipin synthesis. Fourth, magnesium-dependent phosphatidate cytidylyltransferase catalyzes the conversion of PA into CDP-diacylglycerol. Fifth, CDP-diacylglycerol--glycerol-3-phosphate 3-phosphatidyltransferase synthesizes phosphatidylglycerophosphate (PGP). Sixth, phosphatidylglycerophosphatase and protein-tyrosine phosphatase dephosphorylates PGP to form phosphatidylglycerol (PG). Last, cardiolipin synthase catalyzes the synthesis of cardiolipin by transferring a phosphatidyl group from a second CDP-diacylglycerol to PG. It requires a divalent metal cation cofactor.

## Proteins
Glycerol-3-phosphate dehydrogenase [NAD(+)], cytoplasmic (Gpd1, P13707); Glycerol-3-phosphate dehydrogenase [NAD(+)], cytoplasmic (Gpd1, Q5DTS5); 1-Acyl-sn-glycerol-3-phosphate acyltransferase epsilon (Agpat5, Q9D1E8); 1-acyl-sn-glycerol-3-phosphate acyltransferase epsilon (Agpat5, Q8CGN6); Phosphatidate cytidylyltransferase 2 (Cds2, Q99L43); Phosphatidate cytidylyltransferase 2 (Cds2, Q6NSU1); CDP-diacylglycerol--glycerol-3-phosphate 3-phosphatidyltransferase, mitochondrial (Pgs1, Q8BHF7); CDP-diacylglycerol--glycerol-3-phosphate 3-phosphatidyltransferase, mitochondrial (Pgs1, Q8R4R7); Phosphatidylglycerophosphatase and protein-tyrosine phosphatase 1 (Ptpmt1, Q66GT5); Phosphatidylglycerophosphatase and protein-tyrosine phosphatase 1 (Ptpmt1, Q9D622); Glycerol-3-phosphate acyltransferase; Cardiolipin synthase

## Genes in the diagram
Gpam, Crls1

## Metabolites
Arachidonyl-CoA; Coenzyme A; Cytidine monophosphate; Cytidine triphosphate; Dihydroxyacetone phosphate; Eicosadienoyl-CoA; Glycerol 3-phosphate; Hydrogen Ion; LysoPA(20:2(11Z,14Z)/0:0); NAD; NADH; PA(20:2(11Z,14Z)/20:4(5Z,8Z,11Z,14Z)); PG(16:0/16:0); Phosphate; Pyrophosphate; Water

## Reactions among these elements
1. Dihydroxyacetone phosphate + NADH => Glycerol 3-phosphate + NAD; catalysed by Glycerol-3-phosphate dehydrogenase [NAD(+)], cytoplasmic (Gpd1)
2. Eicosadienoyl-CoA + Glycerol 3-phosphate => Coenzyme A + LysoPA(20:2(11Z,14Z)/0:0); catalysed by Glycerol-3-phosphate acyltransferase (Gpam)
3. LysoPA(20:2(11Z,14Z)/0:0) + Arachidonyl-CoA => Coenzyme A + PA(20:2(11Z,14Z)/20:4(5Z,8Z,11Z,14Z)); catalysed by 1-Acyl-sn-glycerol-3-phosphate acyltransferase epsilon

## References
PMID 3027100, PMID 3755721, PMID 3015943, PMID 1721057, PMID 16682971, PMID 16141072